AalgeraePRA339 (maureencarey/paradigm): Purine metabolism
Organism: an organism or community that the file does not name
3 reactions and 1 gene.
The model file names no subsystems; reactions are grouped by the subsystem or pathway that their identifiers have in BiGG, VMH, KEGG or MetaCyc, so a group may be only a fragment of its pathway.

1. Nucleoside diphosphate kinase  ATPIDP, EC 2.7.4.6
   ATP + IDP → ADP + ITP  (cytoplasm)
   Genes: H312_03331-t26_1-p1

2. ATP:GDP phosphotransferase, mitochondria, EC 2.7.4.6
   ATP + GDP + H+ → ADP + GTP  (cytoplasm)
   Genes: H312_03331-t26_1-p1

3. ATP:dGDP phosphotransferase, mitochondria, EC 2.7.4.6
   ATP + DGDP + H+ → ADP + DGTP  (cytoplasm)
   Genes: H312_03331-t26_1-p1